GCF_000203855.3_ASM20385v3_genomic (zimmmermann-kogadeeva-group/GEMsembler): sulfate activation for sulfonation
Organism: an organism or community that the file does not name
4 reactions and 2 genes.

- ATP + Sulfate ⇌ PPi + APS in the cytosol. ATP:sulfate adenylyltransferase (EC 2.7.7.4), encoded by NC_004567.2_1262589_1263704.
- ATP + APS → H+ + ADP + 3-phosphoadenylylsulfate in the cytosol. ATP:adenylylsulfate 3'-phosphotransferase (EC 2.7.1.25), encoded by NC_004567.2_1263728_1264306.
- ATP + Selenate → PPi + H+ + Adenylylselenate in the cytosol. ATP:selenate adenylyltransferase (EC 2.7.7.4), encoded by NC_004567.2_1262589_1263704.
- ATP + Adenylylselenate → H+ + ADP + 3'-Phosphoadenylylselenate in the cytosol. ATP:adenylylsulfate 3'-phosphotransferase (EC 2.7.1.25), encoded by NC_004567.2_1263728_1264306.